Protein export - Neisseria meningitidis FAM18 (serogroup C)
KEGG pathway nmc03060
Organism: Neisseria meningitidis FAM18 (serogroup C) (Prokaryotes > Bacteria > Betaproteobacteria > Neisseria)
Derived from the reference map by orthology, which does not show that the pathway is active here.
Class: Genetic Information Processing > Folding, sorting and degradation

Genes:
- secA (NMC1464): preprotein translocase SecA subunit [K03070; EC 7.4.2.8]
- secB (NMC0432): putative protein-export protein [K03071]
- secD (NMC0550): preprotein translocase subunit SecD [K03072]
- secE (NMC0117): preprotein translocase subunit SecE [K03073]
- secF (NMC0551): preprotein translocase subunit SecF [K03074]
- secG (NMC0333): preprotein translocase subunit SecG [K03075]
- secY (NMC0152): preprotein translocase subunit SecY [K03076]
- lepB (NMC0718): putative signal peptidase I [K03100; EC 3.4.21.89]
- lsp (NMC0384): putative lipoprotein signal peptidase [K03101; EC 3.4.23.36]
- ffh (NMC1883): signal recognition particle protein [K03106; EC 3.6.5.4]
- pilA (NMC0021): fused signal recognition particle receptor [K03110]
- NMC0543: sec-independent protein translocase protein TatB [K03117]
- tatC (NMC0542): sec-independent protein translocase protein TatC [K03118]
- NMC0549: preprotein translocase subunit YajC [K03210]
- NMC0316: putative integral membrane protein [K03217]
